Cardiolipin Biosynthesis CL(14:0/i-16:0/i-20:0/a-25:0) (SMP0278168)

Organism: Mus musculus
Category: Metabolite Pathway / Metabolic

Description
Cardiolipin (CL) is an important component of the inner mitochondrial membrane where it constitutes about 20% of the total lipid composition. It is essential for the optimal function of numerous enzymes that are involved in mitochondrial energy metabolism (Wikipedia). Cardiolipin biosynthesis occurs mainly in the mitochondria, but there also exists an alternative synthesis route for CDP-diacylglycerol that takes place in the endoplasmic reticulum. This second route may supplement this pathway. All membrane-localized enzymes are coloured dark green in the image. First, dihydroxyacetone phosphate (or glycerone phosphate) from glycolysis is used by the cytosolic enzyme glycerol-3-phosphate dehydrogenase [NAD(+)] to synthesize sn-glycerol 3-phosphate. Second, the mitochondrial outer membrane enzyme glycerol-3-phosphate acyltransferase esterifies an acyl-group to the sn-1 position of sn-glycerol 3-phosphate to form 1-acyl-sn-glycerol 3-phosphate (lysophosphatidic acid or LPA). Third, the enzyme 1-acyl-sn-glycerol-3-phosphate acyltransferase converts LPA into phosphatidic acid (PA or 1,2-diacyl-sn-glycerol 3-phosphate) by esterifying an acyl-group to the sn-2 position of the glycerol backbone. PA is then transferred to the inner mitochondrial membrane to continue cardiolipin synthesis. Fourth, magnesium-dependent phosphatidate cytidylyltransferase catalyzes the conversion of PA into CDP-diacylglycerol. Fifth, CDP-diacylglycerol--glycerol-3-phosphate 3-phosphatidyltransferase synthesizes phosphatidylglycerophosphate (PGP). Sixth, phosphatidylglycerophosphatase and protein-tyrosine phosphatase dephosphorylates PGP to form phosphatidylglycerol (PG). Last, cardiolipin synthase catalyzes the synthesis of cardiolipin by transferring a phosphatidyl group from a second CDP-diacylglycerol to PG. It requires a divalent metal cation cofactor.

Reactions among these elements
1. Dihydroxyacetone phosphate + NADH => Glycerol 3-phosphate + NAD; catalysed by Glycerol-3-phosphate dehydrogenase [NAD(+)], cytoplasmic (Gpd1)
2. Tetradecanoyl-CoA  + Glycerol 3-phosphate => Coenzyme A + LysoPA(14:0/0:0); catalysed by Glycerol-3-phosphate acyltransferase (Gpam), glycerol-3-phosphate acyltransferase

Proteins
Glycerol-3-phosphate dehydrogenase [NAD(+)], cytoplasmic (Gpd1, P13707); Glycerol-3-phosphate dehydrogenase [NAD(+)], cytoplasmic (Gpd1, Q5DTS5); 1-Acyl-sn-glycerol-3-phosphate acyltransferase epsilon (Agpat5, Q9D1E8); 1-acyl-sn-glycerol-3-phosphate acyltransferase epsilon (Agpat5, Q8CGN6); Phosphatidate cytidylyltransferase 2 (Cds2, Q99L43); Phosphatidate cytidylyltransferase 2 (Cds2, Q6NSU1); CDP-diacylglycerol--glycerol-3-phosphate 3-phosphatidyltransferase, mitochondrial (Pgs1, Q8BHF7); CDP-diacylglycerol--glycerol-3-phosphate 3-phosphatidyltransferase, mitochondrial (Pgs1, Q8R4R7); Phosphatidylglycerophosphatase and protein-tyrosine phosphatase 1 (Ptpmt1, Q66GT5); Phosphatidylglycerophosphatase and protein-tyrosine phosphatase 1 (Ptpmt1, Q9D622); Glycerol-3-phosphate acyltransferase; Cardiolipin synthase

Genes in the diagram
Gpam, Crls1

Metabolites
CDP-DG(i-20:0/a-25:0); Coenzyme A; Cytidine monophosphate; Cytidine triphosphate; Dihydroxyacetone phosphate; Glycerol 3-phosphate; Hydrogen Ion; Isohexadecanoyl-CoA; LysoPA(14:0/0:0); NAD; NADH; PG(16:0/16:0); Phosphate; Pyrophosphate; Tetradecanoyl-CoA ; Water

References
PMID 3027100, PMID 3755721, PMID 3015943, PMID 1721057, PMID 16682971, PMID 16141072